Membrane Lipid Metabolism in an organism or community that the file does not name
Subsystem of bg11-EX_photon_e478.046-treatment_6h_39Context_Model (extrevaro/e-merlin), a genome-scale metabolic model of an organism or community that the file does not name. It holds 4 reactions and 8 genes.
The model file names no subsystems; reactions are grouped by the subsystem or pathway that their identifiers have in BiGG, VMH, KEGG or MetaCyc, so a group may be only a fragment of its pathway.

- 2 Acetyl-CoA → Acetoacetyl-CoA + CoA in the cytosol. Acetyl-CoA C-acetyltransferase (EC 2.3.1.9), encoded by SGL_RS08620.
- ATP C10H12N5O13P3 + Acetyl-CoA + Bicarbonate ⇌ ADP C10H12N5O10P2 + H+ + Malonyl CoA C24H33N7O19P3S + Phosphate in the cytosol. Acetyl-CoA carboxylase (EC 6.4.1.2), encoded by SGL_RS12910 and SGL_RS13735 and SGL_RS13980 and SGL_RS17700.
- Acyl carrier protein + Malonyl CoA C24H33N7O19P3S ⇌ Malonyl-[acyl-carrier protein] + CoA in the cytosol. Malonyl-CoA-ACP transacylase (EC 2.3.1.-, 2.3.1.0, 2.3.1.39), encoded by SGL_RS05440.
- H+ + Malonyl-[acyl-carrier protein] + Acetyl-CoA → Acetoacetyl-ACP + CO2 + CoA in the cytosol. Beta-ketoacyl-ACP synthase (2) (EC 2.3.1.180), encoded by SGL_RS05665 or SGL_RS09720.